Pathway: Pyruvate metabolism - Streptacidiphilus sp. PB12-B1b
KEGG pathway stpz00620
Organism: Streptacidiphilus sp. PB12-B1b (Prokaryotes > Bacteria > Actinomycetota > Kitasatosporales)
Projected from a reference pathway through KEGG orthologs, so not all of it need apply to this organism.
Only part of this genome's gene assignments is listed here.
Class: Metabolism > Carbohydrate metabolism

## Reactions
- Pyruvate <=> Acetyl-CoA. 2 Reduced ferredoxin + Acetyl-CoA + CO2 + 2 H+ <=> 2 Oxidized ferredoxin + Pyruvate + CoA (R01196, EC 1.2.7.11). Catalysed by 2-oxoglutarate/2-oxoacid ferredoxin oxidoreductase subunit beta: GXW83_03805.
- Pyruvate + Thiamin diphosphate => 2-(alpha-Hydroxyethyl)thiamine diphosphate. Pyruvate + Thiamin diphosphate <=> 2-(alpha-Hydroxyethyl)thiamine diphosphate + CO2 (R00014, EC 1.2.4.1). Catalysed by pyruvate dehydrogenase E1 component: aceE (GXW83_07685).
- 2-(alpha-Hydroxyethyl)thiamine diphosphate + Enzyme N6-(lipoyl)lysine <=> [Dihydrolipoyllysine-residue acetyltransferase] S-acetyldihydrolipoyllysine + Thiamin diphosphate (R03270, EC 1.2.4.1). Catalysed by pyruvate dehydrogenase E1 component: aceE.
- Enzyme N6-(dihydrolipoyl)lysine <=> Enzyme N6-(lipoyl)lysine. Enzyme N6-(dihydrolipoyl)lysine + NAD+ <=> Enzyme N6-(lipoyl)lysine + NADH + H+ (R07618, EC 1.8.1.4). Catalysed by dihydrolipoyl dehydrogenase: lpdA (GXW83_08880).
- Phosphoenolpyruvate => Oxaloacetate. Orthophosphate + Oxaloacetate <=> H2O + Phosphoenolpyruvate + CO2 (R00345, EC 4.1.1.31). Catalysed by phosphoenolpyruvate carboxylase: ppc (GXW83_30590).
- Phosphoenolpyruvate => Pyruvate. ATP + Pyruvate <=> ADP + Phosphoenolpyruvate (R00200, EC 2.7.1.40). Catalysed by pyruvate kinase: pyk (GXW83_09635), pyk (GXW83_28850).
- Phosphoenolpyruvate => Pyruvate. Nucleoside triphosphate + Pyruvate <=> NDP + Phosphoenolpyruvate (R02320, EC 2.7.1.40). Catalysed by pyruvate kinase: pyk.
- Acetaldehyde <=> Acetate. Acetaldehyde + NADP+ + H2O <=> Acetate + NADPH + H+ (R00711, EC 1.2.1.-). Catalysed by aldehyde dehydrogenase: GXW83_10905.
